A KEGG organism pathway
Organism: Achromobacter veterisilvae (Prokaryotes > Bacteria > Betaproteobacteria > Achromobacter)
The steps and any description are KEGG's general ones. This genome's genes are matched to them by orthology.
Only part of this genome's gene assignments is listed here.

[Reaction sequence 1]
1) D-Fructose 6-phosphate => D-Glucosamine 6-phosphate. L-Glutamine + D-Fructose 6-phosphate <=> L-Glutamate + D-Glucosamine 6-phosphate (R00768, EC 2.6.1.16). Catalysed by glutamine---fructose-6-phosphate transaminase (isomerizing): glmS (WHX56_05965).
2) D-Glucosamine 6-phosphate => alpha-D-Glucosamine 1-phosphate. alpha-D-Glucosamine 1-phosphate <=> D-Glucosamine 6-phosphate (R02060, EC 5.4.2.10). Catalysed by phosphoglucosamine mutase: glmM (WHX56_27510).
3) alpha-D-Glucosamine 1-phosphate => N-Acetyl-alpha-D-glucosamine 1-phosphate. Acetyl-CoA + alpha-D-Glucosamine 1-phosphate <=> CoA + N-Acetyl-alpha-D-glucosamine 1-phosphate (R05332, EC 2.3.1.157). Catalysed by bifunctional UDP-N-acetylglucosamine pyrophosphorylase / glucosamine-1-phosphate N-acetyltransferase: glmU (WHX56_05940).
4) N-Acetyl-alpha-D-glucosamine 1-phosphate => UDP-N-acetyl-alpha-D-glucosamine. UTP + N-Acetyl-alpha-D-glucosamine 1-phosphate <=> Diphosphate + UDP-N-acetyl-alpha-D-glucosamine (R00416, EC 2.7.7.23). Catalysed by bifunctional UDP-N-acetylglucosamine pyrophosphorylase / glucosamine-1-phosphate N-acetyltransferase: glmU.
5) UDP-N-acetyl-alpha-D-glucosamine => UDP-N-acetyl-3-(1-carboxyvinyl)-D-glucosamine. Phosphoenolpyruvate + UDP-N-acetyl-alpha-D-glucosamine <=> UDP-N-acetyl-3-(1-carboxyvinyl)-D-glucosamine + Orthophosphate (R00660, EC 2.5.1.7). Catalysed by UDP-N-acetylglucosamine 1-carboxyvinyltransferase: murA (WHX56_05755).
6) UDP-N-acetyl-3-(1-carboxyvinyl)-D-glucosamine => UDP-N-acetylmuramate. UDP-N-acetylmuramate + NAD+ <=> UDP-N-acetyl-3-(1-carboxyvinyl)-D-glucosamine + NADH + H+ (R03191, EC 1.3.1.98). Catalysed by UDP-N-acetylmuramate dehydrogenase: murB (WHX56_10275). Alternatively: UDP-N-acetylmuramate + NADP+ <=> UDP-N-acetyl-3-(1-carboxyvinyl)-D-glucosamine + NADPH + H+ (R03192, EC 1.3.1.98). Catalysed by UDP-N-acetylmuramate dehydrogenase: murB.

[Reaction sequence 2 (genes listed for only part of it)]
1) Sedoheptulose 7-phosphate => D-glycero-beta-D-manno-Heptose 7-phosphate. Reaction R05645.
2) D-glycero-beta-D-manno-Heptose 7-phosphate => D-glycero-beta-D-manno-Heptose 1,7-bisphosphate. ATP + D-glycero-beta-D-manno-Heptose 7-phosphate <=> ADP + D-glycero-beta-D-manno-Heptose 1,7-bisphosphate (R05646, EC 2.7.1.167). Catalysed by D-glycero-beta-D-manno-heptose-7-phosphate kinase: rfaE1 (WHX56_12840).
3) D-glycero-beta-D-manno-Heptose 1,7-bisphosphate => D-glycero-beta-D-manno-Heptose 1-phosphate. D-glycero-beta-D-manno-Heptose 1,7-bisphosphate + H2O <=> D-glycero-beta-D-manno-Heptose 1-phosphate + Orthophosphate (R05647, EC 3.1.3.82). Catalysed by D-glycero-D-manno-heptose 1,7-bisphosphate phosphatase: gmhB (WHX56_09450).
4) D-glycero-beta-D-manno-Heptose 1-phosphate => ADP-D-glycero-beta-D-manno-heptose. ATP + D-glycero-beta-D-manno-Heptose 1-phosphate <=> Diphosphate + ADP-D-glycero-beta-D-manno-heptose (R05644, EC 2.7.7.70). Catalysed by D-glycero-beta-D-manno-heptose 1-phosphate adenylyltransferase: rfaE2 (WHX56_07375).
5) ADP-D-glycero-beta-D-manno-heptose <=> ADP-L-glycero-beta-D-manno-heptose (R05176, EC 5.1.3.20). Catalysed by ADP-L-glycero-D-manno-heptose 6-epimerase: rfaD (WHX56_12845).

[Reaction sequence 3]
1) D-Glucose 1-phosphate => dTDP-glucose. dTTP + D-Glucose 1-phosphate <=> Diphosphate + dTDP-glucose (R02328, EC 2.7.7.24). Catalysed by glucose-1-phosphate thymidylyltransferase: rfbA (WHX56_03630).
2) dTDP-glucose => dTDP-4-oxo-6-deoxy-D-glucose. dTDP-glucose <=> dTDP-4-oxo-6-deoxy-D-glucose + H2O (R06513, EC 4.2.1.46). Catalysed by dTDP-glucose 4,6-dehydratase: rfbB (WHX56_03620).
3) dTDP-4-oxo-6-deoxy-D-glucose <=> dTDP-4-dehydro-beta-L-rhamnose (R06514, EC 5.1.3.13). Catalysed by dTDP-4-dehydrorhamnose 3,5-epimerase: rfbC (WHX56_03635).
4) dTDP-4-dehydro-beta-L-rhamnose => dTDP-L-rhamnose. dTDP-L-rhamnose + NADP+ <=> dTDP-4-dehydro-beta-L-rhamnose + NADPH + H+ (R02777, EC 1.1.1.133). Catalysed by dTDP-4-dehydrorhamnose reductase: rfbD (WHX56_03625), rfbD (WHX56_15615).

[Reaction sequence 4 (genes listed for only part of it)]
1) D-Ribulose 5-phosphate => D-Arabinose 5-phosphate. Reaction R01530.
2) D-Arabinose 5-phosphate => 3-Deoxy-D-manno-octulosonate 8-phosphate. 3-Deoxy-D-manno-octulosonate 8-phosphate + Orthophosphate <=> Phosphoenolpyruvate + D-Arabinose 5-phosphate + H2O (R03254, EC 2.5.1.55). Catalysed by 2-dehydro-3-deoxyphosphooctonate aldolase (KDO 8-P synthase): kdsA (WHX56_23220).
3) 3-Deoxy-D-manno-octulosonate 8-phosphate => 3-Deoxy-D-manno-octulosonate. Reaction R03350.
4) 3-Deoxy-D-manno-octulosonate => CMP-3-deoxy-D-manno-octulosonate. CTP + 3-Deoxy-D-manno-octulosonate <=> Diphosphate + CMP-3-deoxy-D-manno-octulosonate (R03351, EC 2.7.7.38). Catalysed by 3-deoxy-manno-octulosonate cytidylyltransferase (CMP-KDO synthetase): kdsB (WHX56_23660).

[Reaction sequence 5 (genes listed for only part of it)]
1) D-Fructose 6-phosphate <=> D-Mannose 6-phosphate. D-Mannose 6-phosphate <=> D-Fructose 6-phosphate (R00772, EC 5.3.1.8). Catalysed by mannose-1-phosphate guanylyltransferase / mannose-6-phosphate isomerase: WHX56_25290.
2) D-Mannose 6-phosphate => D-Mannose 1-phosphate. Reaction R01818.
3) D-Mannose 1-phosphate => GDP-mannose. GTP + D-Mannose 1-phosphate <=> Diphosphate + GDP-mannose (R00885, EC 2.7.7.13). Catalysed by mannose-1-phosphate guanylyltransferase / mannose-6-phosphate isomerase: WHX56_25290.

[Reaction sequence 6 (genes listed for only part of it)]
1) UDP-N-acetyl-alpha-D-glucosamine => UDP-N-acetyl-2-amino-2-deoxy-D-glucuronate. UDP-N-acetyl-alpha-D-glucosamine + 2 NAD+ + H2O <=> UDP-N-acetyl-2-amino-2-deoxy-D-glucuronate + 2 NADH + 2 H+ (R00421, EC 1.1.1.136). Catalysed by UDP-N-acetyl-D-glucosamine/UDP-N-acetyl-D-galactosamine dehydrogenase: tviB (WHX56_20270), tviB (WHX56_30445).
2) UDP-N-acetyl-2-amino-2-deoxy-D-glucuronate <=> UDP-N-acetyl-D-galactosaminuronic acid. Reaction R08706.
3) From the substrate of step 1: UDP-N-acetyl-alpha-D-glucosamine <=> UDP-N-acetyl-D-galactosamine. Reaction R00418.
4) UDP-N-acetyl-D-galactosamine => UDP-N-acetyl-D-galactosaminuronic acid. UDP-N-acetyl-D-galactosamine + 2 NAD+ + H2O <=> UDP-N-acetyl-D-galactosaminuronic acid + 2 NADH + 2 H+ (R06894, EC 1.1.1.-). Catalysed by UDP-N-acetyl-D-glucosamine/UDP-N-acetyl-D-galactosamine dehydrogenase: tviB.

[Further reactions]
- UDP-2,3-diacetamido-2,3-dideoxy-alpha-D-glucuronate <=> UDP-2,3-diacetamido-2,3-dideoxy-alpha-D-mannuronate (R09600, EC 5.1.3.23). Catalysed by UDP-GlcNAc3NAcA epimerase: wecB (WHX56_03780).
- GDP-mannose => GDP-4-dehydro-6-deoxy-D-mannose. GDP-mannose <=> GDP-4-dehydro-6-deoxy-D-mannose + H2O (R00888, EC 4.2.1.47). Catalysed by GDPmannose 4,6-dehydratase: gmd (WHX56_25300).
- D-glycero-alpha-D-manno-Heptose 1,7-bisphosphate => D-glycero-alpha-D-manno-Heptose 1-phosphate. D-glycero-alpha-D-manno-Heptose 1,7-bisphosphate + H2O <=> D-glycero-alpha-D-manno-Heptose 1-phosphate + Orthophosphate (R09771, EC 3.1.3.83). Catalysed by D-glycero-D-manno-heptose 1,7-bisphosphate phosphatase: gmhB.
- D-Glucose 1-phosphate => UDP-glucose. UTP + D-Glucose 1-phosphate <=> Diphosphate + UDP-glucose (R00289, EC 2.7.7.9). Catalysed by UTP--glucose-1-phosphate uridylyltransferase: galU (WHX56_10055), galU (WHX56_26125).
- alpha-D-Glucose 6-phosphate <=> D-Fructose 6-phosphate (R13199, EC 5.3.1.9). Catalysed by glucose-6-phosphate isomerase: pgi (WHX56_25260), pgi (WHX56_30405); transaldolase / glucose-6-phosphate isomerase: WHX56_26130.

The pathway described above: Biosynthesis of nucleotide sugars - Achromobacter veterisilvae
KEGG pathway avh01250
Class: Pathway map

[Modules complete in this genome]
- CMP-KDO biosynthesis, ribulose-5P => CMP-KDO (M00063)
- ADP-LDmanHep biosynthesis, sedoheptulose-7P => ADP-LDmanHep (M00064)
- dTDP-L-Rha biosynthesis, Glc-1P => dTDP-L-Rha (M00793)
- UDP-GlcNAc biosynthesis, prokaryotes, Fru-6P => UDP-GlcNAc (M00909)
- UDP-MurNAc biosynthesis, Fru-6P => UDP-MurNAc (M00995)
- UDP-ManNAc3NAcA biosynthesis, UDP-GlcNAc => UDP-ManNAc3NAcA (M01035)
- GDP-Man biosynthesis, Fru-6P => GDP-Man (M01000)
